Alternate Carbon and Nitrogen source, Amines and Polyamines Metabolism in an organism or community that the file does not name
Subsystem of Ponti (uditakankananonononono/mega27-02-virtual-cell), a genome-scale metabolic model of an organism or community that the file does not name. It holds 8 reactions and 3 genes.
The model file names no subsystems; reactions are grouped by the subsystem or pathway that their identifiers have in BiGG, VMH, KEGG or MetaCyc, so a group may be only a fragment of its pathway.

1. CHOLINE-SULFATASE-RXN, EC 3.1.6.6
   Choline sulfate + H2O → Choline + H+ + Sulfate  (cytosol)

2. Carnitine 3 dehydrogenase
   L-Carnitine + NAD+ → 3 dehydrocarnitine + H+ + NADH  (cytosol)

3. 3 oxoacid CoA transferase  Succinyl CoA dehydrocarnitine
   3 dehydrocarnitine + Succinyl-CoA → 3 dehydrocarnitine coenzyme A + Succinate  (cytosol)
   Genes: CA264_04620 and CA264_04625

4. Glycine betaine CoA C acetyltransferase
   CoA + 3 dehydrocarnitine coenzyme A ⇌ Acetyl-CoA + Glycine betaine coenzyme A  (cytosol)

5. Glycine betaine CoA thioesterase
   Glycine betaine coenzyme A + H2O → CoA + Glycine betaine + H+  (cytosol)

6. Glycine betaine demethylase
   Glycine betaine + H2O + O2 → N,N-Dimethylglycine + Formaldehyde + Hydrogen peroxide  (cytosol)

7. Dimethylglycine dehydrogenase
   N,N-Dimethylglycine + H2O + NAD+ ⇌ Formaldehyde + H+ + NADH + Sarcosine  (cytosol)
   Genes: CA264_20770

8. Sarcosine oxidase  tetrahydrofolate dependent
   O2 + Sarcosine + 5,6,7,8-Tetrahydrofolate → Glycine + Hydrogen peroxide + 5,10-Methylenetetrahydrofolate  (cytosol)